One subsystem of 2702.348 (emmamglass/Gardnerella_Pangenome), a genome-scale metabolic model of Gardnerella vaginalis: 4 reactions and 5 genes.
The model file names no subsystems; reactions are grouped by the subsystem or pathway that their identifiers have in BiGG, VMH, KEGG or MetaCyc, so a group may be only a fragment of its pathway.
The model names genes by KEGG entries, such as lre:Lreu_1291. These are probably homologs, not this organism's own genes.

reaction | equation | compartment | EC | gene rule | PMID
Cytosol Aminopeptidase | R-S-Cysteinylglycine + H2O <=> R-S-Alanine + Glycine | cytosol | 3.4.11.1, 3.4.11.2, 3.4.11.23 | lre:Lreu_1291 or lor:AYI71_04870 | -
L-cysteinylglycine dipeptidase | Cys-Gly + H2O <=> Glycine + L-Cysteine | cytosol | 3.4.11.1, 3.4.11.2, 3.4.11.23 | lre:Lreu_1291 or lor:AYI71_04870 | -
Gamma-Glutamylcysteine Synthetase | ATP + L-Glutamate + L-Cysteine => gamma-Glutamylcysteine + ADP + Phosphate + H+ | cytosol | 6.3.2.2 | lru:HMPREF0538_20406 or lrr:N134_00350 | -
Glutathione Reductase (Nadph) | Oxidized glutathione + NADPH + H+ <=> NADP + 2 GSH | cytosol | 1.6.4.2, 1.8.1.7 | lrr:N134_07815 | -

Subsystem: Glutathione metabolism